One subsystem of AGORA2 Bacillus subtilis BSn5, a genome-scale metabolic model of Bacillus subtilis BSn5, version 2.01: 4 reactions and 9 genes.

1. sulfite reductase (NADPH2), EC 1.8.2.2
   3 H2O + Hydrogen sulfide + 3 NADP+ ⇌ 5 H+ + 3 NADPH + Sulfite  (cytosol)
   Genes: BSN5_RS07720 and BSN5_RS07725

2. FMN-dependent monooxygenase taurine
   Reduced FMN + O2 + Taurine → Aminoacetaldehyde + FMN + H2O + H+ + Sulfite  (cytosol)
   Genes: BSN5_RS16680

3. AMP,sulfite:thioredoxin-disulfide oxidoreductase(adenosine-5-phosphosulfate-forming), EC 1.8.4.10
   H2O + Phosphoadenosine phosphosulfate + Reduced thioredoxin → AMP + 2 H+ + phosphate + Sulfite + Oxidized thioredoxin  (cytosol)
   Genes: (BSN5_RS17725 or BSN5_RS20230) and (BSN5_RS20230 or BSN5_RS17725)

4. Thioredoxin Reductase (NADPH), EC 1.6.4.5, 1.8.1.9
   H+ + NADPH + Oxidized thioredoxin → NADP+ + Reduced thioredoxin  (cytosol)
   Genes: BSN5_RS01940 or BSN5_RS07020 or BSN5_RS13475 or BSN5_RS08420

Genes: BSN5_RS17725, BSN5_RS20230, BSN5_RS07720, BSN5_RS07725, BSN5_RS16680, BSN5_RS01940, BSN5_RS07020, BSN5_RS13475, BSN5_RS08420

Subsystem: Sulfur metabolism